AGORA2 Escherichia coli P0301867 3: Pyrimidine catabolism
Organism: Escherichia coli P0301867 3
12 reactions and 7 genes.

1. Cytosine Deaminase (CSND), EC 3.5.4.1
   cytosine + H2O + H+ → Ammonium + uracil  (cytosol)
   Genes: ECP03018673_RS01850

2. Pyrimidine-Nucleoside Phosphorylase (Uracil) (PYNP2r), EC 2.4.2.2, 2.4.2.3
   phosphate + Uridine ⇌ alpha-D-Ribose 1-phosphate + uracil  (cytosol)
   Genes: ECP03018673_RS21530

3. DUTP Diphosphatase (DUTPDP), EC 3.6.1.-, 3.6.1.23, 3.6.1.9
   dUTP + H2O → dUMP + H+ + Diphosphate  (cytosol)
   Genes: ECP03018673_RS20415

4. 5-Nucleotidase (dUMP) (NTD1), EC 3.1.3.5, 3.1.3.89
   dUMP + H2O → Deoxyuridine + phosphate  (cytosol)
   Genes: ECP03018673_RS02595 or ECP03018673_RS15065

5. 5-Methylcytosine aminohydrolase (MCSNAH1r), EC 3.5.4.1
   5-Methylcytosine + H2O + H+ → Ammonium + Thymine  (cytosol)
   Genes: ECP03018673_RS01850

6. Thymidine Phosphorylase (TMDPP), EC 2.4.2.2, 2.4.2.4
   phosphate + Thymidine ⇌ 2-Deoxy-D-ribose 1-phosphate + Thymine  (cytosol)
   Genes: ECP03018673_RS00205

7. 5-Nucleotidase (UMP) (NTD2), EC 3.1.3.5
   H2O + UMP → phosphate + Uridine  (cytosol)
   Genes: ECP03018673_RS02595

8. 5-Nucleotidase (dCMP) (NTD3), EC 3.1.3.5, 3.1.3.89
   dCMP + H2O → Deoxycytidine + phosphate  (cytosol)
   Genes: ECP03018673_RS02595

9. Deoxycytidine Deaminase (DCYTD), EC 3.5.4.5
   Deoxycytidine + H2O + H+ → Deoxyuridine + Ammonium  (cytosol)
   Genes: ECP03018673_RS12095

10. 5-Nucleotidase (CMP) (NTD4), EC 3.1.3.5, 3.1.3.91
   CMP + H2O → Cytidine + phosphate  (cytosol)
   Genes: ECP03018673_RS02595

11. Cytidine Deaminase (CYTD), EC 3.5.4.5
   Cytidine + H2O + H+ → Ammonium + Uridine  (cytosol)
   Genes: ECP03018673_RS12095

12. 5-Nucleotidase (dTMP) (NTD5), EC 3.1.3.35, 3.1.3.5, 3.1.3.89
   dTMP + H2O → phosphate + Thymidine  (cytosol)
   Genes: ECP03018673_RS02595